A KEGG organism pathway
Organism: Bifidobacterium animalis subsp. lactis CNCM I-2494 (Prokaryotes > Bacteria > Actinomycetota > Bifidobacterium)
Genes are placed on KEGG's reference pathway by orthology. The organism may not use every step.
Only part of this genome's gene assignments is listed here.

Reactions:
- Dolichyl phosphate D-mannose + [Protein]-L-serine => (Man)1 (Ser/Thr)1. Dolichyl phosphate D-mannose + [Protein]-L-serine <=> Dolichyl phosphate + G13027 (R07620, EC 2.4.1.109). Catalysed by dolichyl-phosphate-mannose-protein mannosyltransferase: BALAC2494_01193.

Name of this pathway: Mannose type O-glycan biosynthesis - Bifidobacterium animalis subsp. lactis CNCM I-2494
KEGG pathway bnm00515
Class: Metabolism > Glycan biosynthesis and metabolism
